# Thiamine Pyrophosphate Biosynthesis (SMP0471277)

Organism: Fusobacterium ulcerans ATCC 49185
Category: Metabolite Pathway / Metabolic
Propagated by homology from SMP0002042

## Description
The biosynthesis of thiamin begins with a PRPP being degraded by reacting with a water molecule and an L-glutamine through a amidophosphoribosyl transferase resulting in the release of an L-glutamate, a diphosphate and a 5-phospho-beta-d-ribosylamine(PRA). The latter compound, PRA, is further degrade through a phosphoribosylamine glycine ligase by reacting with a glycine and an ATP. This reaction results in the release of a hydrogen ion, an ADP, a phosphate and a N1-(5-phospho-beta-d-ribosyl)glycinamide(GAR). GAR can be metabolized by two different phosphoribosylglycinamide formyltransferase. GAR reacts with a N10-formyl tetrahydrofolate, in this case 10-formyl-tetrahydrofolate mono-L-glutamate, through a phosphoribosylglycinamide formyltransferase 1 resulting in the release of a hydroge ion, a tetrahydrofolate and a N2-formyl-N1-(5-phospho-Beta-D-ribosyl)glycinamide(FGAR). On the other hand, GAR can react with a formate and an ATP molecule through a phosphoribosylglycinamide formyltransferase 2 resulting in a release of a ADP, a phosphate, a hydrogen ion and a FGAR. The FGAR compound gets degraded by interacting with a water molecule, an L-glutamine and an ATP molecule thorugh a phosphoribosylformylglycinamide synthase resulting in the release of a L-glutamate, a phosphate, an ADP molecule, a hydrogen ion and a 2-(formamido)-N1-(5-phopho-Beta-D-ribosyl)acetamidine (FGAM). This compound is further degraded by reacting with an ATP molecule through a phosphoribosylformylglycinamide cyclo-ligase resulting in the release of a phosphate, an ADP, a hydrogen ion and a 5-amino-1-(5-phospho-beta-d-ribosyl)imidazole (AIR). The AIR molecule is degraded by reacting with a S-adenosyl-L-methionine through a HMP-P synthase resulting in the release of 3 hydrogen ions, a carbon monoxide, a formate molecule, L-methionine, 5'-deoxyadenosine and 4- amino-2-methyl-5-phophomethylpyrimidine (HMP-P). This resulting compound is phosphorylated thorugh a ATP driven phosphohydroxymethylpyrimidine kinase resulting in the release of an ADP and 4-amino-2-methyl-5-diphosphomethylpyrimidine (HMP-PP). The resulting compound interacts with a thiazole tautomer and 2 hydrogen ion through a Thiamine phosphate synthase resulting in the release of a pyrophosphate, a carbon dioxide molecule and Thiamin phosphate. This compound is phosphorylated through an ATP driven thiamin monophosphate kinase resulting in a release of an ADP and a thiamin diphosphate.